Ascorbate and aldarate metabolism in Acinetobacter calcoaceticus subsp anitratus XM1570
Subsystem of AGORA2 Acinetobacter calcoaceticus subsp anitratus XM1570, a genome-scale metabolic model of Acinetobacter calcoaceticus subsp anitratus XM1570, version 2.01. It holds 6 reactions and 9 genes.

1. L-Arabinonate hydro-lyase (ARABTH), EC 4.2.1.25
   L-Arabinonate ⇌ 2-Dehydro-3-deoxy-L-pentonate + Water  (cytosol)
   Genes: B855_RS05655

2. galactarate dehydratase (GALCTD), EC 4.2.1.42
   D-Galactarate → 5-Dehydro-4-deoxy-D-glucarate + Water  (cytosol)
   Genes: B855_RS09180 or (WP_017482357.1 or B855_RS18840)

3. 5-Dehydro-4-deoxy-D-glucarate hydro-lyase (decarboxylating), irreversible (D4DGCDi)
   5-Dehydro-4-deoxy-D-glucarate + proton → 2,5-Dioxopentanoate + Carbon dioxide + Water  (cytosol)
   Genes: B855_RS09195 or WP_002120561.1

4. glucarate dehydratase (GLCRD), EC 4.2.1.40
   D-glucarate(2-) → 5-Dehydro-4-deoxy-D-glucarate + Water  (cytosol)
   Genes: B855_RS09190 or WP_002120503.1

5. D-glucarate hydro-lyase (GLCRHL), EC 4.2.1.40
   D-glucarate(2-) → 2-Dehydro-3-deoxy-D-glucarate + Water  (cytosol)
   Genes: WP_002120503.1 or B855_RS09190

6. L-Gulono-1,4-lactone lactonohydrolase (LGCN14LACH)
   L-gulono-1,4-lactone + Water ⇌ L-gulonate + proton  (cytosol)
   Genes: WP_017481319.1

Genes: B855_RS05655, B855_RS09195, WP_002120561.1, B855_RS09180, WP_017482357.1, B855_RS18840, B855_RS09190, WP_002120503.1, WP_017481319.1